BtaSBML2964 (kaist-sbml/BtaSBML2964): Beta oxidation of unsaturated fatty acids (n-9) (mitochondrial)
Organism: Homo sapiens
21 reactions and 14 genes.

reaction | equation | compartment | EC | gene rule | PMID
MAR03218 | (13Z)-docosenoyl-CoA + FAD -> FADH2 + trans,cis-2,13-docosadienoyl-CoA | mitochondria | 1.3.8.7, 1.3.8.8, 1.3.8.9, 1.3.99.- | ACADM or ACADVL or ACAD9 or ACADL | -
MAR03219 | H2O + trans,cis-2,13-docosadienoyl-CoA -> 3(S)-hydroxy-13-cis-docosenoyl-CoA | mitochondria | 4.2.1.17 | EHHADH or ECHS1 or HADHA | -
MAR03220 | 3(S)-hydroxy-13-cis-docosenoyl-CoA + NAD+ -> 3-oxo-13cis-docosenoyl-CoA + H+ + NADH | mitochondria | 1.1.1.35, 1.1.1.211 | HADH or HSD17B10 or HADHA | -
MAR03221 | 3-oxo-13cis-docosenoyl-CoA + CoA -> (11Z)-eicosenoyl-CoA + acetyl-CoA | mitochondria | 2.3.1.16, 1.1.1.211 | (HADHA and HADHB) or ACAA2 | -
MAR03222 | (11Z)-eicosenoyl-CoA + FAD -> FADH2 + trans,cis-2,11-eicosadienoyl-CoA | mitochondria | 1.3.8.7, 1.3.8.8, 1.3.8.9, 1.3.99.- | ACADM or ACADVL or ACAD9 or ACADL | -
MAR03223 | H2O + trans,cis-2,11-eicosadienoyl-CoA -> 3(S)-hydroxy-11-cis-eicosenoyl-CoA | mitochondria | 4.2.1.17 | EHHADH or ECHS1 or HADHA | -
MAR03224 | 3(S)-hydroxy-11-cis-eicosenoyl-CoA + NAD+ -> 3-oxo-11-cis-eicosenoyl-CoA + H+ + NADH | mitochondria | 1.1.1.35, 1.1.1.211 | HADH or HSD17B10 or HADHA | -
MAR03225 | 3-oxo-11-cis-eicosenoyl-CoA + CoA -> acetyl-CoA + oleoyl-CoA | mitochondria | 2.3.1.16, 1.1.1.211 | (HADHA and HADHB) or ACAA2 | -
MAR03226 | FAD + oleoyl-CoA -> FADH2 + trans,cis-octadeca-2,9-dienoyl-CoA | mitochondria | 1.3.8.7, 1.3.8.8, 1.3.8.9, 1.3.99.- | ACADM or ACADVL or ACAD9 or ACADL | -
MAR03227 | H2O + trans,cis-octadeca-2,9-dienoyl-CoA -> (S)-3-hydroxyoleyleoyl-CoA | mitochondria | 4.2.1.17 | EHHADH or ECHS1 or HADHA | -
MAR03228 | (S)-3-hydroxyoleyleoyl-CoA + NAD+ -> 3-oxooleoyl-CoA + H+ + NADH | mitochondria | 1.1.1.35, 1.1.1.211 | HADH or HSD17B10 or HADHA | -
MAR03229 | 3-oxooleoyl-CoA + CoA -> 7-hexadecenoyl-CoA + acetyl-CoA | mitochondria | 2.3.1.16, 1.1.1.211 | (HADHA and HADHB) or ACAA2 | -
MAR03230 | 7-hexadecenoyl-CoA + FAD -> FADH2 + trans,cis-hexadeca-2,7-dienoyl-CoA | mitochondria | 1.3.8.7, 1.3.8.8, 1.3.8.9, 1.3.99.- | ACADM or ACADVL or ACAD9 or ACADL | 1047780, 8973539, 11135616
MAR03231 | H2O + trans,cis-hexadeca-2,7-dienoyl-CoA -> (S)-3-hydroxy-7-hexadecenoyl-CoA | mitochondria | 4.2.1.17 | EHHADH or ECHS1 or HADHA | 9920399, 10407780, 9568246, 7923814
MAR03232 | (S)-3-hydroxy-7-hexadecenoyl-CoA + NAD+ -> 3-oxo-7-hexadecenoyl-CoA + H+ + NADH | mitochondria | 1.1.1.35, 1.1.1.211 | HADH or HSD17B10 or HADHA | 7923814, 8319713, 11427448, 9920399
MAR03233 | 3-oxo-7-hexadecenoyl-CoA + CoA -> 5-tetradecenoyl-CoA + acetyl-CoA | mitochondria | 2.3.1.16, 1.1.1.211 | (HADHA and HADHB) or ACAA2 | 7923814, 9920399, 9568246
MAR03234 | 5-tetradecenoyl-CoA + FAD -> FADH2 + trans,cis-myristo-2,5-dienoyl-CoA | mitochondria | 1.3.8.7, 1.3.8.8, 1.3.8.9, 1.3.99.- | ACADM or ACADVL or ACAD9 or ACADL | 1047780, 8973539, 11135616
MAR03235 | H2O + trans,cis-myristo-2,5-dienoyl-CoA -> cis-(3S)-hydroxytetradec-5-enoyl-CoA | mitochondria | 4.2.1.17 | EHHADH or ECHS1 or HADHA | 9568246, 7923814, 9920399, 10407780
MAR03236 | cis-(3S)-hydroxytetradec-5-enoyl-CoA + NAD+ -> 3-oxomyrist-5-enoyl-CoA + H+ + NADH | mitochondria | 1.1.1.35, 1.1.1.211 | HADH or HSD17B10 or HADHA | 8319713, 11427448, 9920399, 7923814
MAR03237 | 3-oxomyrist-5-enoyl-CoA + CoA -> (3Z)-dodecenoyl-CoA + acetyl-CoA | mitochondria | 2.3.1.16, 1.1.1.211 | (HADHA and HADHB) or ACAA2 | 9920399, 9568246, 7923814
MAR03239: 3-cis-Dodecenoyl-CoA delta3-cis-delta2-trans-isomerase | (2E)-dodecenoyl-CoA <-> (3Z)-dodecenoyl-CoA | mitochondria | 5.3.3.8, 5.3.3.- | ECH1 or ECI2 or ECI1 | 8486162

Genes: ACADM, ACADVL, ACAD9, ACADL, EHHADH, ECHS1, HADHA, HADH, HSD17B10, HADHB, ACAA2, ECH1, ECI2, ECI1